Histidine metabolism in an organism or community that the file does not name
Subsystem of E. coli iJR904 (bioasp/meneco-pp), a genome-scale metabolic model of an organism or community that the file does not name. It holds 6 reactions.
The model file names no subsystems; reactions are grouped by the subsystem or pathway that their identifiers have in BiGG, VMH, KEGG or MetaCyc, so a group may be only a fragment of its pathway.

1. ATP phosphoribosyltransferase, EC 2.4.2.17
   ATP C10H12N5O13P3 + 5-Phospho-alpha-D-ribose 1-diphosphate -> 1-(5-Phosphoribosyl)-ATP + Diphosphate  (cytosol)

2. Imidazole-glycerol-3-phosphate synthase, EC 2.4.2.-, 4.1.3.-, 4.3.2.
   gln-L + 5-[(5-phospho-1-deoxyribulos-1-ylamino)methylideneamino]-1-(5-phosphoribosyl)imidazole-4-carboxamide -> H+ + glu-L + D-erythro-1-(Imidazol-4-yl)glycerol 3-phosphate + 5-Amino-1-(5-Phospho-D-ribosyl)imidazole-4-carboxamide  (cytosol)

3. Imidazoleglycerol-phosphate dehydratase, EC 4.2.1.19
   D-erythro-1-(Imidazol-4-yl)glycerol 3-phosphate -> 3-(Imidazol-4-yl)-2-oxopropyl phosphate + H2O  (cytosol)

4. Histidinol-phosphate transaminase, EC 2.6.1.9
   glu-L + 3-(Imidazol-4-yl)-2-oxopropyl phosphate -> 2-Oxoglutarate + L-Histidinol phosphate  (cytosol)

5. Histidinol-phosphatase, EC 3.1.3.15
   H2O + L-Histidinol phosphate -> Phosphate + L-Histidinol  (cytosol)

6. Phosphoribosyl-AMP cyclohydrolase, EC 3.5.4.19
   H2O + 1-(5-Phosphoribosyl)-AMP -> 1-(5-Phosphoribosyl)-5-[(5-phosphoribosylamino)methylideneamino]imidazole-4-carboxamide  (cytosol)